Recon3D (draeger-lab/ModelPolisher): Drug metabolism (part 2 of 7)
Organism: Homo sapiens
573 reactions and 55 genes.

82. glucuronidation of S-3-hydroxy ibuprofen (3HIBUP_SGLUhep), EC 2.4.1.17
   Uridine-5'-Diphosphate-Glucuronate + 3-hydroxy S-ibuprofen => Uridine Diphosphate + 3-hydroxy S-ibuprofen-glucuronide  (endoplasmic reticulum)
   Genes: UGT1A3 or UGT1A9 or UGT2B7
   Evidence: PMID 9515184
   Note: The results demonstrate that the stereoselectivity in glucuronidation. S-(+)-Ibuprofen was preferentially conjugated. Following oral administration of ibuprofen, approximately 80% of the dose is recovered in urine as the hydroxy ; carboxy metabolites, respectively, as a mixture of conjugated ; unconjugated forms.

83. 3HIBUPGLUC Sitr (3HIBUPGLUC_Sitr)
   3-hydroxy S-ibuprofen-glucuronide [endoplasmic reticulum] <=> 3-hydroxy S-ibuprofen-glucuronide [cytosol]

84. release of 3-hydroxy S-ibuprofen-glucuronide into hepatic vein (3HIBUPGLUC_Sthv)
   3-hydroxy S-ibuprofen-glucuronide [cytosol] <=> 3-hydroxy S-ibuprofen-glucuronide [extracellular space]
   Evidence: PMID 9515184
   Note: In 3 patients with rheumatoid arthritis receiving ibuprofen 600mg  daily for 5 weeks, 44% of the dose was excreted in urine within 24 hours; 8% was excreted as hydroxy buprofen ; 28% as carboxy ibuprofen. In 3 males given an oral dose of ibuprofen 200mg, 25% of the dose was excreted as hydroxy ibuprofen (free ; conjugated), 34% as carboxy ibuprofen (free ; conjugated) ; no unchanged ibuprofen could be detected.

85. 3HIBUP Sitr (3HIBUP_Sitr)
   3-hydroxy S-ibuprofen [endoplasmic reticulum] <=> 3-hydroxy S-ibuprofen [cytosol]

86. release of S-3-hydroxy-ibuprofen into hepatic vein (3HIBUP_Sthv)
   3-hydroxy S-ibuprofen [cytosol] <=> 3-hydroxy S-ibuprofen [extracellular space]
   Evidence: PMID 9515184
   Note: In 3 patients with rheumatoid arthritis receiving ibuprofen 600mg  daily for 5 weeks, 44% of the dose was excreted in urine within 24 hours; 8% was excreted as hydroxy buprofen ; 28% as carboxy ibuprofen. In 3 males given an oral dose of ibuprofen 200mg, 25% of the dose was excreted as hydroxy ibuprofen (free ; conjugated), 34% as carboxy ibuprofen (free ; conjugated) ; no unchanged ibuprofen could be detected.

87. oxidation of S-3-hydroxy ibuprofen to S-carboxy ibuprofen (IBUP_SCYPCARhep), EC 1.14.13.-
   Oxygen + 3-hydroxy S-ibuprofen => H2O + H+ + S-carboxy ibuprofen  (cytosol)
   Genes: CYP2C9
   Evidence: PMID 9515184, 12296989, 9296349
   Note: Cytochrome P450 (CYP) 2C9 has been identified as the most important catalyst for formation of all the oxidative metabolites of R-() ; S-(+)-ibuprofen. The hydroxy ; carboxy metabolites have no apparent pharmacological activity. This reactions however, occurs in cytosol (PMID: 9296349). Carboxy-ibuprofen may further be metabolized to 2,4-carboxy phenyl propionic acid by unknown enzyme (PMID: 12296989). The reaction mechanism is different in formation in carboxy metabolite (no reducing eqivalent involved).

88. release of S-carboxy ibuprofen into hepatic vein (CARIBUP_Sthv)
   S-carboxy ibuprofen [cytosol] <=> S-carboxy ibuprofen [extracellular space]
   Evidence: PMID 9515184
   Note: In 3 patients with rheumatoid arthritis receiving ibuprofen 600mg  daily for 5 weeks, 44% of the dose was excreted in urine within 24 hours; 8% was excreted as hydroxy buprofen ; 28% as carboxy ibuprofen. In 3 males given an oral dose of ibuprofen 200mg, 25% of the dose was excreted as hydroxy ibuprofen (free ; conjugated), 34% as carboxy ibuprofen (free ; conjugated) ; no unchanged ibuprofen could be detected.

89. CARIBUP Sitr (CARIBUP_Sitr)
   S-carboxy ibuprofen [cytosol] <=> S-carboxy ibuprofen [endoplasmic reticulum]

90. glucuronidation of S-carboxy ibuprofen (CARIBUP_SGLUhep), EC 2.4.1.17
   Uridine-5'-Diphosphate-Glucuronate + S-carboxy ibuprofen => Uridine Diphosphate + S-carboxy ibuprofen glucuronide  (endoplasmic reticulum)
   Genes: UGT1A3 or UGT1A9 or UGT2B7
   Evidence: PMID 9515184
   Note: The results demonstrate that the stereoselectivity in glucuronidation. S-(+)-Ibuprofen was preferentially conjugated. Following oral administration of ibuprofen, approximately 80% of the dose is recovered in urine as the hydroxy ; carboxy metabolites, respectively, as a mixture of conjugated ; unconjugated forms.

91. CARIBUPGLU Sitr (CARIBUPGLU_Sitr)
   S-carboxy ibuprofen glucuronide [cytosol] <=> S-carboxy ibuprofen glucuronide [endoplasmic reticulum]

92. taurine conjugation of S-ibuprofen (IBUP_SCONJhep)
   Taurine + ibuprofen-CoA-S form => H+ + CoA + taurine conjugate of S-ibuprofen  (cytosol)
   Note: Conjugates of acidic compounds with taurine require the prior formation of the CoA thioester, ; it is therefore not surprising that ibuprofen is metabolised to its taurine conjugate. This is still a minor metabolite, accounting for only about 1.5 per cent of a dose of ibuprofen. The isomeric composition of the taurine conjugate indicates that, unexpectedly, S-ibuprofen is converted to the CoA thioester ; some S-ibuprofen is converted to the R enantiomer (Shirley et al., 1994). One proton added to the product side for element & charge balance.

93. release of taurine conjugate of S-ibuprofen into hepatic vein (TAURIBUP_Sthv)
   taurine conjugate of S-ibuprofen [cytosol] <=> taurine conjugate of S-ibuprofen [extracellular space]
   Evidence: PMID 9515184
   Note: In 3 patients with rheumatoid arthritis receiving ibuprofen 600mg  daily for 5 weeks, 44% of the dose was excreted in urine within 24 hours; 8% was excreted as hydroxy buprofen ; 28% as carboxy ibuprofen. In 3 males given an oral dose of ibuprofen 200mg, 25% of the dose was excreted as hydroxy ibuprofen (free ; conjugated), 34% as carboxy ibuprofen (free ; conjugated) ; no unchanged ibuprofen could be detected.

94. passive diffusion of ibuprofen_R (IBUP_Rtdu)
   ibuprofen-R [extracellular space] <=> ibuprofen-R [cytosol]
   Evidence: PMID 20726987, 10688277
   Note: diffusion of R-ibuprofen into the enterocytes. In rat jejunum, SLC16A1 & hPEPT1 transporters (PMID: 20726987). P-glycoprotein is an ATP dependant efflux pump for various drugs, expressed in small intestine & liver, but mostly in cancer cells ; not in normal cells (PMID: 10688277). P-glycoprotein, usually hinders effective absoprtion of drugs.

95. IBUP Ritr (IBUP_Ritr)
   ibuprofen-R [cytosol] <=> ibuprofen-R [endoplasmic reticulum]

96. oxidation of R-ibuprofen to 2-hydroxy-ibuprofen in heaptocytes (IBUP_RCYP2hep), EC 1.14.13.-, 1.14.14.1
   Oxygen + H+ + NADPH + ibuprofen-R => H2O + NADP+ + 2-hydroxy-R-ibuprofen  (endoplasmic reticulum)
   Genes: CYP2C9 or CYP2C8 or CYP3A4 or CYP2C19
   Evidence: PMID 9296349, 18787056
   Note: When  the  substrate  is  R-ibuprofen,  cytochrome  P450 produces  R-2-OHIbu  ;  two  diastereomeric  3-OHIbus  designated  R,S+  ;  R,R-3-OHIbu.  For  S-ibuprofen,  the  corresponding products  are  S-2-OHIbu  S.S-3+OHIbu  ;  S.R-OHIbu.  Invivo,  the  3-OHIbus undergo  nonmicrosomal  dehydrogenation  to  the corresponding  3-carboxyibuprofens. Collectively, the P450 reaction phenotype data described herein indicated that the respective contributions of  CYP2C9, CYP2C8, CYP3A4 ; CYP2C19 in HLM are ~50%, ~25%, 32%, ; 5% (2-hydroxylation of (R)-(-)-IBU) (PMID: 18787056).

97. 2HIBUP Ritr (2HIBUP_Ritr)
   2-hydroxy-R-ibuprofen [endoplasmic reticulum] <=> 2-hydroxy-R-ibuprofen [cytosol]

98. release of R-2-hydroxy-ibuprofen into hepatic vein (2HIBUP_Rthv)
   2-hydroxy-R-ibuprofen [cytosol] <=> 2-hydroxy-R-ibuprofen [extracellular space]
   Evidence: PMID 9515184
   Note: In 3 patients with rheumatoid arthritis receiving ibuprofen 600mg  daily for 5 weeks, 44% of the dose was excreted in urine within 24 hours; 8% was excreted as hydroxy buprofen ; 28% as carboxy ibuprofen. In 3 males given an oral dose of ibuprofen 200mg, 25% of the dose was excreted as hydroxy ibuprofen (free ; conjugated), 34% as carboxy ibuprofen (free ; conjugated) ; no unchanged ibuprofen could be detected.

99. oxidation of R-ibuprofen to 3-hydroxy-ibuprofen in heaptocytes (IBUP_RCYP3hep), EC 1.14.13.-, 1.14.14.1
   Oxygen + H+ + NADPH + ibuprofen-R => H2O + NADP+ + 3-hydroxy R-ibuprofen  (endoplasmic reticulum)
   Genes: CYP2C9 or CYP2C8 or CYP3A4 or CYP2C19
   Evidence: PMID 9296349, 18787056
   Note: Taken  together  these  data suggest  that  the  3-hydroxylations  of  ibuprofen  are  almost exclusively  CYP2C9  mediated,  whereas  the  2-hydroxylations  depend  on  other  CYPs,  such  as  CYP2C8.  This conclusion  is  consistent  with  the  high  correlation  between the  3-hydroxylations  but  not  between  the  3-  ;  2- hydroxylations. Collectively, the P450 reaction phenotype data described herein indicated that the respective contributions of  CYP2C9, CYP2C8, CYP3A4 ; CYP2C19 in HLM are ~85%, ~17%, 14%, ; <2% (3-hydroxylation of (R)-(-)-IBU) (PMID: 18787056).

100. 3HIBUP Ritr (3HIBUP_Ritr)
   3-hydroxy R-ibuprofen [endoplasmic reticulum] <=> 3-hydroxy R-ibuprofen [cytosol]

101. release of R-3-hydroxy-ibuprofen into hepatic vein (3HIBUP_Rthv)
   3-hydroxy R-ibuprofen [cytosol] <=> 3-hydroxy R-ibuprofen [extracellular space]
   Evidence: PMID 9515184
   Note: In 3 patients with rheumatoid arthritis receiving ibuprofen 600mg  daily for 5 weeks, 44% of the dose was excreted in urine within 24 hours; 8% was excreted as hydroxy buprofen ; 28% as carboxy ibuprofen. In 3 males given an oral dose of ibuprofen 200mg, 25% of the dose was excreted as hydroxy ibuprofen (free ; conjugated), 34% as carboxy ibuprofen (free ; conjugated) ; no unchanged ibuprofen could be detected.

102. oxidation of R-3-hydroxy ibuprofen to R-carboxy ibuprofen (IBUP_RCYPCARhep), EC 1.14.13.-
   Oxygen + 3-hydroxy R-ibuprofen => H2O + H+ + R-carboxy ibuprofen  (cytosol)
   Genes: CYP2C9
   Evidence: PMID 9515184, 12296989, 9296349
   Note: Cytochrome P450 (CYP) 2C9 has been identified as the most important catalyst for formation of all the oxidative metabolites of R-() ; S-(+)-ibuprofen. The hydroxy ; carboxy metabolites have no apparent pharmacological activity. This reactions however, occurs in cytosol (PMID: 9296349). Carboxy-ibuprofen may further be metabolized to 2,4-carboxy phenyl propionic acid by unknown enzyme (PMID: 12296989). The reaction mechanism is different in formation in carboxy metabolite (no reducing eqivalent involved).

103. release of R-carboxy ibuprofen into hepatic vein (CARIBUP_Rthv)
   R-carboxy ibuprofen [cytosol] <=> R-carboxy ibuprofen [extracellular space]
   Evidence: PMID 9515184
   Note: In 3 patients with rheumatoid arthritis receiving ibuprofen 600mg  daily for 5 weeks, 44% of the dose was excreted in urine within 24 hours; 8% was excreted as hydroxy buprofen ; 28% as carboxy ibuprofen. In 3 males given an oral dose of ibuprofen 200mg, 25% of the dose was excreted as hydroxy ibuprofen (free ; conjugated), 34% as carboxy ibuprofen (free ; conjugated) ; no unchanged ibuprofen could be detected.

104. uptake of Losartan-E3174 into hepatocytes via diffusion (LST4EXPTDhc)
   Losartan-E3174/ losartan-M6 [extracellular space] <=> Losartan-E3174/ losartan-M6 [cytosol]
   Evidence: PMID 16029066
   Note: diffusion reaction assumed due to lack of specific transport protein

105. uptake of Losartan-E3174 into hepatocytes (LST4EXPthc)
   Chloride [cytosol] + Losartan-E3174/ losartan-M6 [extracellular space] <=> Chloride [extracellular space] + Losartan-E3174/ losartan-M6 [cytosol]
   Evidence: PMID 12024214
   Note: Losartan, an antagonist of the angiotensin II receptor (AT1-RA), ; its metabolite (EXP-3174) cis inhibited urate uptake ; the IC50 of losartan tended to be the same as that of probenecid consistent with the uricosuric property of losartan. URAT1 (GeneID:116085) is expresed in the renal cells ; losartan ; its active metabolite losartan-1374 was found to be its substrate, mediating antiport with organic anions (preferable chloride, can be substituted with bromide ; iodide).

106. uptake of Losartan-N2-glucuronide / Losartan-M7 into hepatocytes (LSTNM7thc)
   Chloride [cytosol] + Losartan-N2-glucuronide / Losartan-M7 [extracellular space] <=> Chloride [extracellular space] + Losartan-N2-glucuronide / Losartan-M7 [cytosol]
   Evidence: PMID 12024214
   Note: Losartan, an antagonist of the angiotensin II receptor (AT1-RA), ; its metabolite (EXP-3174) cis inhibited urate uptake ; the IC50 of losartan tended to be the same as that of probenecid consistent with the uricosuric property of losartan. URAT1 (GeneID:116085) is expresed in the renal cells ; losartan ; its active metabolite losartan-1374 was found to be its substrate, mediating antiport with organic anions (preferable chloride, can be substituted with bromide ; iodide).

107. uptake of losartan via antiport into enterocytes (LSTNRATt)
   Chloride [cytosol] + Losartan [extracellular space] <=> Chloride [extracellular space] + Losartan [cytosol]
   Evidence: PMID 12024214
   Note: Losartan, an antagonist of the angiotensin II receptor (AT1-RA), ; its metabolite (EXP-3174) cis inhibited urate uptake ; the IC50 of losartan tended to be the same as that of probenecid consistent with the uricosuric property of losartan. URAT1 (GeneID:116085) is expresed in the renal cells ; losartan ; its active metabolite losartan-1374 was found to be its substrate, mediating antiport with organic anions (preferable chloride, can be substituted with bromide ; iodide).

108. efflux of Torasemide-M1 into hepatic vein (TMDM1OATt)
   Chloride [extracellular space] + Torasemide-M1 [cytosol] <=> Chloride [cytosol] + Torasemide-M1 [extracellular space]
   Evidence: PMID 9474471, 16934049, 10919840
   Note: In healthy volunteers ; patients with normal renal function, approximately 20% of a dose of torasemide is eliminated unchanged in the urine. The high renal clearance of torasemide indicates that the major part of torasemide is secreted by the proximal tubular anion carrier system. Hence, organic anion antiport mechanism has been assumed for hepatocytes. OAT4 located in the kidney, exchanges organic anions (efflux) for chloride (uptake). In another study, authors found that large variation in the renal clearance of torsemide, which was partially explained by genetic variation in the luminally e

109. efflux of Torasemide-M3 into hepatic vein (TMDM3OATt)
   Chloride [extracellular space] + Torasemide-M3 [cytosol] <=> Chloride [cytosol] + Torasemide-M3 [extracellular space]
   Evidence: PMID 9474471, 16934049, 10919840
   Note: In healthy volunteers ; patients with normal renal function, approximately 20% of a dose of torasemide is eliminated unchanged in the urine. The high renal clearance of torasemide indicates that the major part of torasemide is secreted by the proximal tubular anion carrier system. Hence, organic anion antiport mechanism has been assumed for hepatocytes. OAT4 located in the kidney, exchanges organic anions (efflux) for chloride (uptake). In another study, authors found that large variation in the renal clearance of torsemide, which was partially explained by genetic variation in the luminally e

110. efflux of Torasemide-M5 into hepatic vein (TMDM5OATt)
   Chloride [extracellular space] + Torasemide-M5 [cytosol] <=> Chloride [cytosol] + Torasemide-M5 [extracellular space]
   Evidence: PMID 9474471, 16934049, 10919840
   Note: In healthy volunteers ; patients with normal renal function, approximately 20% of a dose of torasemide is eliminated unchanged in the urine. The high renal clearance of torasemide indicates that the major part of torasemide is secreted by the proximal tubular anion carrier system. Hence, organic anion antiport mechanism has been assumed for hepatocytes. OAT4 located in the kidney, exchanges organic anions (efflux) for chloride (uptake). In another study, authors found that large variation in the renal clearance of torsemide, which was partially explained by genetic variation in the luminally e

111. efflux of Torasemide into hepatic vein (TMDOATtev)
   Chloride [extracellular space] + Torasemide [cytosol] <=> Chloride [cytosol] + Torasemide [extracellular space]
   Evidence: PMID 9474471, 16934049, 10919840
   Note: In healthy volunteers ; patients with normal renal function, approximately 20% of a dose of torasemide is eliminated unchanged in the urine. The high renal clearance of torasemide indicates that the major part of torasemide is secreted by the proximal tubular anion carrier system. Hence, organic anion antiport mechanism has been assumed for hepatocytes. OAT4 located in the kidney, exchanges organic anions (efflux) for chloride (uptake). In another study, authors found that large variation in the renal clearance of torsemide, which was partially explained by genetic variation in the luminally e

112. uptake of torasemide into enterocytes via antiport (TMDOATPtsc)
   Bicarbonate [cytosol] + Torasemide [extracellular space] <=> Bicarbonate [extracellular space] + Torasemide [cytosol]
   Note: antiport transport for uptake of torasemide has been assumed, since, OATP1B1 mediates hepatic uptake of torasemide in an antipor manner, in exchange of bicarbonate.

113. uptake of 2-hydroxy-atorvastatin-acid into hepatocytes (2HATVACIDthc)
   Bicarbonate [cytosol] + 2-hydroxy-atorvastatin-acid / ortho-hydroxy-atorvastatin acid [extracellular space] <=> Bicarbonate [extracellular space] + 2-hydroxy-atorvastatin-acid / ortho-hydroxy-atorvastatin acid [cytosol]
   Genes: SLCO1B1 or SLCO2B1
   Evidence: PMID 21942630
   Note: OATP1B1 & OATP2B1 aid in hepatic uptake of atorvastatin.

114. conversion of 2-hydroxy-atorvastatin-acid to its lactone form in hepatocytes (2HATVLAChc)
   ATP + 2-hydroxy-atorvastatin-acid / ortho-hydroxy-atorvastatin acid => AMP + Diphosphate + 2-hydroxy-atorvastatin-lactone / ortho-hydroxy-atorvastatin lactone  (cytosol)
   Evidence: PMID 11038166, 14531725, 11950779
   Note: interconversion of lactone ; acid forms of atorvastatin.

115. conversion of 2-hydroxy-atorvastatin-lactone to its acid form in hepatocytes (2HATVACIDhc), EC 3.1.1.2
   H2O + 2-hydroxy-atorvastatin-lactone / ortho-hydroxy-atorvastatin lactone => H+ + 2-hydroxy-atorvastatin-acid / ortho-hydroxy-atorvastatin acid  (cytosol)
   Genes: PON3
   Evidence: PMID 11038166, 14531725, 11950779
   Note: interconversion of lactone ; acid forms of atorvastatin.

116. efflux of 2-hydroxy-atorvastatin-acid into bile (2HATVACIDteb)
   H2O [cytosol] + ATP [cytosol] + 2-hydroxy-atorvastatin-acid / ortho-hydroxy-atorvastatin acid [cytosol] => H+ [cytosol] + ADP [cytosol] + Orthophosphate [cytosol] + 2-hydroxy-atorvastatin-acid / ortho-hydroxy-atorvastatin acid [extracellular space]
   Genes: ABCC2 or ABCB1
   Evidence: PMID 17470524, 16258024
   Note: biliary route was the major route of atorvastatin ; its metabolites. 1% od orally administered atorvastatin was excreted in urine. Renal route is a minor route of elemination of atorvastatin ; its metabolites. ABCC2 aids in canalicular transport of this drug ; its metabolites.

117. efflux of 2-hydroxy-atorvastatin-acid into portal blood (2HATVACIDtep)
   2-hydroxy-atorvastatin-acid / ortho-hydroxy-atorvastatin acid [cytosol] <=> 2-hydroxy-atorvastatin-acid / ortho-hydroxy-atorvastatin acid [extracellular space]
   Evidence: PMID 14531725, 9804052, 12036392, 18720283
   Note: atorvastatin ; its metabolites are secreted into the portal blood for delivery to liver to undergo further metabolism. The active acid form as well as the open acid forms of its derivates (i.e, ortho & para hydroxy atorvastatin) are potent inhibitors of HMG-CoA reductase in liver. However, the exact transporter involved has not been elucidated. Additionally, the lactone forms are more lypophyllic than the corresponding acid forms ; can peentrate tissues, which is associated with mytotoxic effects.

118. 2HATVACIDitr
   2-hydroxy-atorvastatin-acid / ortho-hydroxy-atorvastatin acid [endoplasmic reticulum] <=> 2-hydroxy-atorvastatin-acid / ortho-hydroxy-atorvastatin acid [cytosol]

119. efflux of 2-hydroxy-atorvastatin-lactone into bile (2HATVLACteb)
   H2O [cytosol] + ATP [cytosol] + 2-hydroxy-atorvastatin-lactone / ortho-hydroxy-atorvastatin lactone [cytosol] => H+ [cytosol] + ADP [cytosol] + Orthophosphate [cytosol] + 2-hydroxy-atorvastatin-lactone / ortho-hydroxy-atorvastatin lactone [extracellular space]
   Genes: ABCC2 or ABCB1
   Evidence: PMID 17470524, 16258024
   Note: biliary route was the major route of atorvastatin ; its metabolites. 1% od orally administered atorvastatin was excreted in urine. Renal route is a minor route of elemination of atorvastatin ; its metabolites. ABCC2 aids in canalicular transport of this drug ; its metabolites.

120. efflux of 2-hydroxy-atorvastatin-lactone into portal blood (2HATVLACtep)
   2-hydroxy-atorvastatin-lactone / ortho-hydroxy-atorvastatin lactone [cytosol] <=> 2-hydroxy-atorvastatin-lactone / ortho-hydroxy-atorvastatin lactone [extracellular space]
   Evidence: PMID 14531725, 9804052, 12036392, 18720283
   Note: atorvastatin ; its metabolites are secreted into the portal blood for delivery to liver to undergo further metabolism. The active acid form as well as the open acid forms of its derivates (i.e, ortho & para hydroxy atorvastatin) are potent inhibitors of HMG-CoA reductase in liver. However, the exact transporter involved has not been elucidated. Additionally, the lactone forms are more lypophyllic than the corresponding acid forms ; can peentrate tissues, which is associated with mytotoxic effects.

121. uptake of 2-hydroxy-atorvastatin-lactone into hepatocytes (2HATVLACthc)
   Bicarbonate [cytosol] + 2-hydroxy-atorvastatin-lactone / ortho-hydroxy-atorvastatin lactone [extracellular space] <=> Bicarbonate [extracellular space] + 2-hydroxy-atorvastatin-lactone / ortho-hydroxy-atorvastatin lactone [cytosol]
   Genes: SLCO1B1 or SLCO2B1
   Evidence: PMID 21942630
   Note: OATP1B1 & OATP2B1 aid in hepatic uptake of atorvastatin.

122. uptake of 3-alpha-5-beta-dihydroxy pravastatin by hepatocytes (35DHPVSthc)
   Bicarbonate [cytosol] + 3'-alpha,5'beta-dihydroxy-pravastatin / 3'-alpha5'beta6'beta-trihydroxy pravastatin [extracellular space] <=> Bicarbonate [extracellular space] + 3'-alpha,5'beta-dihydroxy-pravastatin / 3'-alpha5'beta6'beta-trihydroxy pravastatin [cytosol]
   Genes: SLCO1B1 or SLCO2B1
   Evidence: PMID 17177112
   Note: Pravastatin ; several other statins are actively transported from the portal blood into hepatocytes by the uptake transporter OATP1B1. Transporters that may play a limited role in the disposition of pravastatin include the uptake transporters OATP2B1 [previously known as OATP-B (SLCO2B1)].

123. 3-alpha-5-beta-dihydroxy pravastatin exit into portal blood (35DHPVStep)
   3'-alpha,5'beta-dihydroxy-pravastatin / 3'-alpha5'beta6'beta-trihydroxy pravastatin [cytosol] <=> 3'-alpha,5'beta-dihydroxy-pravastatin / 3'-alpha5'beta6'beta-trihydroxy pravastatin [extracellular space]
   Evidence: PMID 11192473
   Note: transporter not identified, based on physiological evidence

124. 35DHPVSitr
   3'-alpha,5'beta-dihydroxy-pravastatin / 3'-alpha5'beta6'beta-trihydroxy pravastatin [endoplasmic reticulum] <=> 3'-alpha,5'beta-dihydroxy-pravastatin / 3'-alpha5'beta6'beta-trihydroxy pravastatin [cytosol]

125. uptake of 3-hydroxy pravastatin by hepatocytes (3HPVSthc)
   Bicarbonate [cytosol] + 3'-S-hydroxy-pravastatin [extracellular space] <=> Bicarbonate [extracellular space] + 3'-S-hydroxy-pravastatin [cytosol]
   Genes: SLCO1B1 or SLCO2B1
   Evidence: PMID 17177112
   Note: Pravastatin ; several other statins are actively transported from the portal blood into hepatocytes by the uptake transporter OATP1B1. Transporters that may play a limited role in the disposition of pravastatin include the uptake transporters OATP2B1 [previously known as OATP-B (SLCO2B1)].

126. efflux of 3-S-hydroxy-pravastatin into bile (3HPVSteb)
   H2O [cytosol] + ATP [cytosol] + 3'-S-hydroxy-pravastatin [cytosol] => H+ [cytosol] + ADP [cytosol] + Orthophosphate [cytosol] + 3'-S-hydroxy-pravastatin [extracellular space]
   Genes: ABCC2 or ABCG2 or ABCB11
   Evidence: PMID 16714062, 17177112
   Note: in contrast to the transporters for exit into hepatic vein not being identified, biliary transporters has been characterized. MRP2, BCRP & BSEP are involved in pravastatin & its metabolites transport into bile.

127. 3-hydroxy pravastatin exit into portal blood (3HPVStep)
   3'-S-hydroxy-pravastatin [cytosol] <=> 3'-S-hydroxy-pravastatin [extracellular space]
   Evidence: PMID 11192473
   Note: transporter not identified, based on physiological evidence

128. 3HPVSitr
   3'-S-hydroxy-pravastatin [endoplasmic reticulum] <=> 3'-S-hydroxy-pravastatin [cytosol]

129. 3HPVSCOAhc
   ATP + CoA + 3'-S-hydroxy-pravastatin => AMP + Diphosphate + 3'-S-hydroxy-pravastatin-CoA  (cytosol)

130. 3HPVSCOAitm
   3'-S-hydroxy-pravastatin-CoA [mitochondrion] <=> 3'-S-hydroxy-pravastatin-CoA [cytosol]

131. 3HPVSCOAitx
   3'-S-hydroxy-pravastatin-CoA [cytosol] <=> 3'-S-hydroxy-pravastatin-CoA [peroxisome]

132. beta oxidation of 3-S-hydroxy-pravastatin-CoA to tetranor-CoA in hepatocytes, peroxisomes (3HPVSTETCOAhcx), EC 1.3.3.6, 4.2.1.17, 1.1.1.35, 2.3.1.16
   2 NAD+ + 2 CoA + Oxygen + 2 H2O + 3'-S-hydroxy-pravastatin-CoA => 2 H+ + 2 NADH + 2 Acetyl Coenzyme A + 2 Hydrogen Peroxide + 3'-S-hydroxy-pravastatin-tetranor-CoA  (peroxisome)
   Genes: ACOX1 or EHHADH or HSD17B4 or ACAA1
   Evidence: PMID 1680649
   Note: 2 cycles of beta oxidation pravastatin metabolite in peroxisomes. Since, exact enzyme not identified, both peroxisomal & mitochondrial reactions has been included.

133. uptake of 3-alpha-iso-pravastatin by hepatocytes (3ISPVSthc)
   Bicarbonate [cytosol] + 3-alpha-iso-pravastatin [extracellular space] <=> Bicarbonate [extracellular space] + 3-alpha-iso-pravastatin [cytosol]
   Genes: SLCO1B1 or SLCO2B1
   Evidence: PMID 17177112
   Note: Pravastatin ; several other statins are actively transported from the portal blood into hepatocytes by the uptake transporter OATP1B1. Transporters that may play a limited role in the disposition of pravastatin include the uptake transporters OATP2B1 [previously known as OATP-B (SLCO2B1)].

134. efflux of 3-alpha-iso-pravastatin into bile (3ISPVSteb)
   H2O [cytosol] + ATP [cytosol] + 3-alpha-iso-pravastatin [cytosol] => H+ [cytosol] + ADP [cytosol] + Orthophosphate [cytosol] + 3-alpha-iso-pravastatin [extracellular space]
   Genes: ABCC2 or ABCG2 or ABCB11
   Evidence: PMID 16714062, 17177112
   Note: in contrast to the transporters for exit into hepatic vein not being identified, biliary transporters has been characterized. MRP2, BCRP & BSEP are involved in pravastatin & its metabolites transport into bile.

135. 3-alpha-iso-pravastatin exit into portal blood (3ISPVStep)
   3-alpha-iso-pravastatin [cytosol] <=> 3-alpha-iso-pravastatin [extracellular space]
   Evidence: PMID 11192473
   Note: transporter not identified, based on physiological evidence

136. 3ISPVSitr
   3-alpha-iso-pravastatin [endoplasmic reticulum] <=> 3-alpha-iso-pravastatin [cytosol]

137. uptake of 4-hydroxy-atorvastatin-acid into hepatocytes (4HATVACIDthc)
   Bicarbonate [cytosol] + 4-hydroxy-atorvastatin-acid / para-hydroxy-atorvastatin acid [extracellular space] <=> Bicarbonate [extracellular space] + 4-hydroxy-atorvastatin-acid / para-hydroxy-atorvastatin acid [cytosol]
   Genes: SLCO1B1 or SLCO2B1
   Evidence: PMID 21942630
   Note: OATP1B1 & OATP2B1 aid in hepatic uptake of atorvastatin.

138. efflux of 4-hydroxy-atorvastatin-acid into bile (4HATVACIDteb)
   H2O [cytosol] + ATP [cytosol] + 4-hydroxy-atorvastatin-acid / para-hydroxy-atorvastatin acid [cytosol] => H+ [cytosol] + ADP [cytosol] + Orthophosphate [cytosol] + 4-hydroxy-atorvastatin-acid / para-hydroxy-atorvastatin acid [extracellular space]
   Genes: ABCC2 or ABCB1
   Evidence: PMID 17470524, 16258024
   Note: biliary route was the major route of atorvastatin ; its metabolites. 1% od orally administered atorvastatin was excreted in urine. Renal route is a minor route of elemination of atorvastatin ; its metabolites. ABCC2 aids in canalicular transport of this drug ; its metabolites.

139. efflux of 4-hydroxy-atorvastatin-acid into portal blood (4HATVACIDtep)
   4-hydroxy-atorvastatin-acid / para-hydroxy-atorvastatin acid [cytosol] <=> 4-hydroxy-atorvastatin-acid / para-hydroxy-atorvastatin acid [extracellular space]
   Evidence: PMID 14531725, 9804052, 12036392, 18720283
   Note: atorvastatin ; its metabolites are secreted into the portal blood for delivery to liver to undergo further metabolism. The active acid form as well as the open acid forms of its derivates (i.e, ortho & para hydroxy atorvastatin) are potent inhibitors of HMG-CoA reductase in liver. However, the exact transporter involved has not been elucidated. Additionally, the lactone forms are more lypophyllic than the corresponding acid forms ; can peentrate tissues, which is associated with mytotoxic effects.

140. conversion of 4-hydroxy-atorvastatin-lactone to its acid form in hepatocytes (4HATVLAChc)
   ATP + 4-hydroxy-atorvastatin-acid / para-hydroxy-atorvastatin acid => AMP + Diphosphate + 4-hydroxy-atorvastatin-lactone / para-hydroxy-atorvastatin lactone  (cytosol)
   Evidence: PMID 11038166, 14531725, 11950779
   Note: interconversion of lactone ; acid forms of atorvastatin.

141. conversion of 4-hydroxy-atorvastatin-lactone to its acid form in hepatocytes (4HATVACIDhc), EC 3.1.1.2
   H2O + 4-hydroxy-atorvastatin-lactone / para-hydroxy-atorvastatin lactone => H+ + 4-hydroxy-atorvastatin-acid / para-hydroxy-atorvastatin acid  (cytosol)
   Genes: PON3
   Evidence: PMID 11038166, 14531725, 11950779
   Note: interconversion of lactone ; acid forms of atorvastatin.

142. 4HATVACIDitr
   4-hydroxy-atorvastatin-acid / para-hydroxy-atorvastatin acid [endoplasmic reticulum] <=> 4-hydroxy-atorvastatin-acid / para-hydroxy-atorvastatin acid [cytosol]

143. efflux of 4-hydroxy-atorvastatin-lactone into bile (4HATVLACteb)
   H2O [cytosol] + ATP [cytosol] + 4-hydroxy-atorvastatin-lactone / para-hydroxy-atorvastatin lactone [cytosol] => H+ [cytosol] + ADP [cytosol] + Orthophosphate [cytosol] + 4-hydroxy-atorvastatin-lactone / para-hydroxy-atorvastatin lactone [extracellular space]
   Genes: ABCC2 or ABCB1
   Evidence: PMID 17470524, 16258024
   Note: biliary route was the major route of atorvastatin ; its metabolites. 1% od orally administered atorvastatin was excreted in urine. Renal route is a minor route of elemination of atorvastatin ; its metabolites. ABCC2 aids in canalicular transport of this drug ; its metabolites.

144. efflux of 4-hydroxy-atorvastatin-lactone into portal blood (4HATVLACtep)
   4-hydroxy-atorvastatin-lactone / para-hydroxy-atorvastatin lactone [cytosol] <=> 4-hydroxy-atorvastatin-lactone / para-hydroxy-atorvastatin lactone [extracellular space]
   Evidence: PMID 14531725, 9804052, 12036392, 18720283
   Note: atorvastatin ; its metabolites are secreted into the portal blood for delivery to liver to undergo further metabolism. The active acid form as well as the open acid forms of its derivates (i.e, ortho & para hydroxy atorvastatin) are potent inhibitors of HMG-CoA reductase in liver. However, the exact transporter involved has not been elucidated. Additionally, the lactone forms are more lypophyllic than the corresponding acid forms ; can peentrate tissues, which is associated with mytotoxic effects.

145. uptake of 4-hydroxy-atorvastatin-lactone into hepatocytes (4HATVLACthc)
   Bicarbonate [cytosol] + 4-hydroxy-atorvastatin-lactone / para-hydroxy-atorvastatin lactone [extracellular space] <=> Bicarbonate [extracellular space] + 4-hydroxy-atorvastatin-lactone / para-hydroxy-atorvastatin lactone [cytosol]
   Genes: SLCO1B1 or SLCO2B1
   Evidence: PMID 21942630
   Note: OATP1B1 & OATP2B1 aid in hepatic uptake of atorvastatin.

146. 4HATVLACitr
   4-hydroxy-atorvastatin-lactone / para-hydroxy-atorvastatin lactone [endoplasmic reticulum] <=> 4-hydroxy-atorvastatin-lactone / para-hydroxy-atorvastatin lactone [cytosol]

147. uptake of 6-epi-pravastatin by hepatocytes (6EPVSthc)
   Bicarbonate [cytosol] + 6-epipravastatin [extracellular space] <=> Bicarbonate [extracellular space] + 6-epipravastatin [cytosol]
   Genes: SLCO1B1 or SLCO2B1
   Evidence: PMID 17177112
   Note: Pravastatin ; several other statins are actively transported from the portal blood into hepatocytes by the uptake transporter OATP1B1. Transporters that may play a limited role in the disposition of pravastatin include the uptake transporters OATP2B1 [previously known as OATP-B (SLCO2B1)].

148. efflux of 6-epipravastatin into bile (6EPSteb)
   H2O [cytosol] + ATP [cytosol] + 6-epipravastatin [cytosol] => H+ [cytosol] + ADP [cytosol] + Orthophosphate [cytosol] + 6-epipravastatin [extracellular space]
   Genes: ABCC2 or ABCG2 or ABCB11
   Evidence: PMID 16714062, 17177112
   Note: in contrast to the transporters for exit into hepatic vein not being identified, biliary transporters has been characterized. MRP2, BCRP & BSEP are involved in pravastatin & its metabolites transport into bile.

149. 6-epi-pravastatin exit into portal blood (6EPVStep)
   6-epipravastatin [cytosol] <=> 6-epipravastatin [extracellular space]
   Evidence: PMID 11192473
   Note: transporter not identified, based on physiological evidence

150. uptake of atorvastatin by enterocytes (ATVACIDOATPtu)
   Bicarbonate [cytosol] + atorvastatin-acid [extracellular space] <=> Bicarbonate [extracellular space] + atorvastatin-acid [cytosol]
   Genes: SLCO2B1
   Evidence: PMID 21710988
   Note: OATP2B1 expressed at the apical surface of enterocytes mediates uptake of atrovastatin. The transporter is an organic anion antiporter.

151. uptake of atorvastatin by enterocytes by MCT1 (ATVACIDMCTtu)
   H+ [extracellular space] + atorvastatin-acid [extracellular space] <=> H+ [cytosol] + atorvastatin-acid [cytosol]
   Genes: SLC16A1
   Evidence: PMID 10751037, 14695265, 9639576
   Note: in Caco 2 cell model, it was shown that atorvastatin is a substrate for MCT & passive diffusion is a minor pathway for absoprtion of atorvastatin in Caco 2 cells.

152. passive diffusion of atorvastatin into enterocytes (ATVACIDtdu)
   atorvastatin-acid [extracellular space] <=> atorvastatin-acid [cytosol]
   Evidence: PMID 21710988, 14531725
   Note: OATP2B1 is more significant for intestinal uptake of rosuvastatin, fluvastatin ; pravastatin. Atorvastatin, cerivastatin ; pitavastatin undergo more often passive diffusion. The intestinal permeability of atorvastatin is high at the physiologically relevant intestinal luminal pH of 6-6.5 ; predicts complete absoprtion (PMID: 14531725).

153. efflux of atorvastatin acid by P-gp from the enterocytes into lumen (ATVACIDtu), EC 3.6.3.44
   H2O [cytosol] + ATP [cytosol] + atorvastatin-acid [cytosol] => H+ [cytosol] + ADP [cytosol] + Orthophosphate [cytosol] + atorvastatin-acid [extracellular space]
   Genes: ABCB1
   Evidence: PMID 10751037, 15616150
   Note: Wu et al showed that atorvastatin was secreted across the apical surface of Caco-2 cell monolayers via P-glycoprotein-mediated efflux.

154. lactonization of atorvastatin in hepatocytes (ATVLAChc)
   ATP + atorvastatin-acid => AMP + Diphosphate + atorvastatin-lactone  (cytosol)
   Evidence: PMID 11038166, 14531725, 11950779
   Note: interconversion of lactone ; acid forms of atorvastatin.

155. conversion of lactone to acid form of atorvastatin in hepatocytes (ATVACIDhc), EC 3.1.1.2
   H2O + atorvastatin-lactone => H+ + atorvastatin-acid  (cytosol)
   Genes: PON3
   Evidence: PMID 11038166, 14531725, 11950779
   Note: interconversion of lactone ; acid forms of atorvastatin.

156. ATVACIDitr
   atorvastatin-acid [cytosol] <=> atorvastatin-acid [endoplasmic reticulum]

157. oxidation of atorvastatin acid to 2-hydroxy-atorvastatin-acid in hepatocytes (2HATVACIDOXDhc), EC 1.14.13.-, 1.14.14.1
   Oxygen + H+ + NADPH + atorvastatin-acid => H2O + NADP+ + 2-hydroxy-atorvastatin-acid / ortho-hydroxy-atorvastatin acid  (endoplasmic reticulum)
   Genes: CYP3A4 or CYP3A5 or CYP2C8
   Evidence: PMID 14531725, 9804052, 12036392, 15998357, 16388406, 18720283
   Note: liver microsomes metabolize atorvastatin to two important metabolites, i.e., ortho & para-hydroxy metabolites. CYP3A4 & 5 metabolize the lactone forms, while CYP2C8 for acid forms.

158. glucuronidation of 2-hydroxy-atorvastatin-acid in hepatocytes (2HATVACIDGLUChr), EC 2.4.1.17
   Uridine-5'-Diphosphate-Glucuronate + 2-hydroxy-atorvastatin-acid / ortho-hydroxy-atorvastatin acid => Uridine Diphosphate + 2-hydroxy-atorvastatin-acyl-glucuronide  (endoplasmic reticulum)
   Genes: UGT1A3 or UGT1A4
   Evidence: PMID 17470524, 16258024
   Note: biliary route was the major route of atorvastatin ; its metabolites. 1% od orally administered atorvastatin was excreted in urine. Renal route is a minor route of elemination of atorvastatin ; its metabolites. ABCC2 aids in canalicular transport of this drug ; its metabolites.

159. 2HATVACIDGLUCitr
   2-hydroxy-atorvastatin-acyl-glucuronide [endoplasmic reticulum] <=> 2-hydroxy-atorvastatin-acyl-glucuronide [cytosol]